One subsystem of filtered-Reactions.tbl (DriesClose/Validation-PaRMMoSaHN), a genome-scale metabolic model of an organism or community that the file does not name: 17 reactions and 5 genes.

1. Ethanol:NAD+ oxidoreductase, EC 1.1.1.1
   NAD + Ethanol ⇌ H+ + NADH + Acetaldehyde  (cytosol)
   Genes: KDHFCO_12640

2. Glycerol:NAD+ oxidoreductase, EC 1.1.1.1
   NAD + Glycerol ⇌ H+ + NADH + D-Glyceraldehyde  (cytosol)
   Genes: KDHFCO_01455 or KDHFCO_01865 or KDHFCO_06540 or KDHFCO_10675 or KDHFCO_12640

3. Retinol:NAD+ oxidoreductase, EC 1.1.1.1
   NAD + Retinol ⇌ H+ + NADH + Retinal  (cytosol)
   Genes: KDHFCO_12640

4. Propane-1,3-diol:NAD+ 1-oxidoreductase, EC 1.1.1.1
   H+ + NADH + Propanal ⇌ NAD + Optal  (cytosol)
   Genes: KDHFCO_12640

5. Phenylethylalcohol:NAD+ oxidoreductase, EC 1.1.1.1
   NAD + 2-phenylethanol ⇌ H+ + NADH + alpha-Tolualdehyde  (cytosol)
   Genes: KDHFCO_12640

6. 4-Hydroxyphenylethanol:NAD+ oxidoreductase, EC 1.1.1.1
   NAD + Tyrosol ⇌ H+ + NADH + 4-Hydroxyphenylacetaldehyde  (cytosol)
   Genes: KDHFCO_12640

7. rxn03282, EC 1.1.1.1
   NAD + 5beta-Cholestane-3alpha,7alpha,26-triol ⇌ H+ + NADH + 3alpha,7alpha-Dihydroxy-5beta-cholestan-26-al  (cytosol)
   Genes: KDHFCO_12640

8. 3,4-Dihydroxyphenylethyleneglycol:NAD+ oxidoreductase, EC 1.1.1.1
   NAD + 3,4-Dihydroxyphenylethyleneglycol ⇌ H+ + NADH + 3,4-Dihydroxymandelaldehyde  (cytosol)
   Genes: KDHFCO_12640

9. 3-Methylbutanol:NAD(P) oxidoreductase, EC 1.1.1.1
   NAD + Isoamyl alcohol ⇌ H+ + NADH + 3-Methylbutanal  (cytosol)
   Genes: KDHFCO_12640

10. 1-hydroxymethylnaphthalene:NAD+ oxidoreductase, EC 1.1.1.1
   NAD + 1-Naphthalenemethanol ⇌ H+ + NADH + 1-Naphthaldehyde  (cytosol)
   Genes: KDHFCO_12640

11. (2-naphthyl)methanol:NAD+ oxidoreductase, EC 1.1.1.1
   NAD + (2-Naphthyl)methanol ⇌ H+ + NADH + 2-Naphthaldehyde  (cytosol)
   Genes: KDHFCO_12640

12. Trichloroethanol:NAD+ oxidoreductase, EC 1.1.1.1
   H+ + NADH + Chloral hydrate → H2O + NAD + Trichloroethanol  (cytosol)
   Genes: KDHFCO_12640

13. alcophosphamide:NAD+ oxidoreductase, EC 1.1.1.1
   H+ + NADH + Aldophosphamide ⇌ NAD + Alcophosphamide  (cytosol)
   Genes: KDHFCO_12640

14. 2-phenyl-1,3-propanediol monocarbamate:NAD+ oxidoreductase, EC 1.1.1.1
   NAD + 2-Phenyl-1,3-propanediol monocarbamate ⇌ H+ + NADH + 3-Carbamoyl-2-phenylpropionaldehyde  (cytosol)
   Genes: KDHFCO_12640

15. 4-hydroxy-5-phenyltetrahydro-1,3-oxazin-2-one:NAD+ oxidoreductase, EC 1.1.1.1
   NAD + 4-Hydroxy-5-phenyltetrahydro-1,3-oxazin-2-one ⇌ H+ + NADH + 5-Phenyl-1,3-oxazinane-2,4-dione  (cytosol)
   Genes: KDHFCO_12640

16. trans-3-Chloro-2-propene-1-ol:NAD+ oxidoreductase, EC 1.1.1.1
   NAD + trans-3-Chloro-2-propene-1-ol ⇌ H+ + NADH + 3-Chloroallyl aldehyde  (cytosol)
   Genes: KDHFCO_12640

17. cis-3-Chloro-2-propene-1-ol:NAD+ oxidoreductase, EC 1.1.1.1
   NAD + cis-3-Chloro-2-propene-1-ol ⇌ H+ + NADH + cis-3-Chloroallyl aldehyde  (cytosol)
   Genes: KDHFCO_12640

Genes: KDHFCO_12640, KDHFCO_01455, KDHFCO_01865, KDHFCO_06540, KDHFCO_10675

Subsystem: phenylethanol biosynthesis